AGORA2 Escherichia coli P0304777 10: Butanoate metabolism
Organism: Escherichia coli P0304777 10
9 reactions and 10 genes.

- (S)-3-hydroxybutanoyl-CoA(4-) <=> (R)-3-hydroxybutanoyl-CoA(4-) in the cytosol. (S)-3-Hydroxybutanoyl-coa[c] 3-epimerase (EC 5.1.2.3), encoded by ECP030477710_RS22865 or ECP030477710_RS14640.
- Acetoacetyl-CoA + Acetate <=> Acetoacetate + Acetyl-CoA in the cytosol. Acetyl-CoA:acetoacetyl-CoA transferase, reversible (EC 2.8.3.8), encoded by (ECP030477710_RS11200 or ECP030477710_RS14065) and (ECP030477710_RS14060 or ECP030477710_RS11200).
- (R)-3-hydroxybutyrate + Nicotinamide adenine dinucleotide <=> Acetoacetate + proton + Nicotinamide adenine dinucleotide - reduced in the cytosol. (R)-3-Hydroxybutanoate:NAD+ oxidoreductase (EC 1.1.1.30), encoded by ECP030477710_RS16810.
- Acetate + Butanoyl-CoA <=> Acetyl-CoA + Butyrate in the cytosol. Acetyl-CoA:butyrate-CoA transferase, reversible (EC 2.8.3.8), encoded by (ECP030477710_RS11200 or ECP030477710_RS14060) and (ECP030477710_RS14065 or ECP030477710_RS11200).
- Flavin adenine dinucleotide oxidized + glutaryl-CoA(5-) + proton => crotonoyl-CoA(4-) + Carbon dioxide + Flavin adenine dinucleotide reduced in the cytosol. glutaryl-CoA dehydrogenase (EC 1.3.8.6), no gene assigned.
- crotonoyl-CoA(4-) + proton + Nicotinamide adenine dinucleotide - reduced <=> Butanoyl-CoA + Nicotinamide adenine dinucleotide in the cytosol. acyl-CoA dehydrogenase (butanoyl-CoA) (EC 1.3.8.1), encoded by ECP030477710_RS03315.
- D-Malate + Nicotinamide adenine dinucleotide => Carbon dioxide + Nicotinamide adenine dinucleotide - reduced + Pyruvate in the cytosol. malate decarboxylating oxidoreductase (decarboxylating) (EC 1.1.1.83), encoded by ECP030477710_RS11770 and ECP030477710_RS11770.
- Water + Nicotinamide adenine dinucleotide + Succinic semialdehyde <=> 2 proton + Nicotinamide adenine dinucleotide - reduced + Succinate in the cytosol. succinate-semialdehyde dehydrogenase (NAD), reversible (EC 1.2.1.16, 1.2.1.24), encoded by ECP030477710_RS10280.
- Water + Nicotinamide adenine dinucleotide phosphate + Succinic semialdehyde <=> 2 proton + Nicotinamide adenine dinucleotide phosphate - reduced + Succinate in the cytosol. succinate-semialdehyde dehydrogenase (NADP), reversible (EC 1.2.1.16), encoded by ECP030477710_RS16420.